A KEGG organism pathway
Organism: Halobacillus halophilus (Prokaryotes > Bacteria > Bacilli > Halobacillus) (part 1 of 8)
The steps and any description are KEGG's general ones. This genome's genes are matched to them by orthology.

Reaction sequence 1
1) Acetyl-[acyl-carrier protein] + Malonyl-[acyl-carrier protein] <=> Acetoacetyl-[acp]. Acetyl-[acyl-carrier protein] + Malonyl-[acyl-carrier protein] <=> Acetoacetyl-[acp] + CO2 + Acyl-carrier protein (R04355, EC 2.3.1.179). Catalysed by 3-oxoacyl-[acyl-carrier-protein] synthase II: fabF (HBHAL_2296).
2) Acetoacetyl-[acp] <=> (3R)-3-Hydroxybutanoyl-[acyl-carrier protein]. (3R)-3-Hydroxybutanoyl-[acyl-carrier protein] + NADP+ <=> Acetoacetyl-[acp] + NADPH + H+ (R04533, EC 1.1.1.100). Catalysed by 3-oxoacyl-[acyl-carrier protein] reductase: HBHAL_1272, HBHAL_1525, HBHAL_1697, HBHAL_3002, HBHAL_3103, HBHAL_3782, HBHAL_4186.
3) (3R)-3-Hydroxybutanoyl-[acyl-carrier protein] <=> But-2-enoyl-[acyl-carrier protein]. (3R)-3-Hydroxybutanoyl-[acyl-carrier protein] <=> But-2-enoyl-[acyl-carrier protein] + H2O (R04428, EC 4.2.1.59). Catalysed by 3-hydroxyacyl-[acyl-carrier-protein] dehydratase: fabZ (HBHAL_4582).
4) But-2-enoyl-[acyl-carrier protein] <=> Butyryl-[acp]. Butyryl-[acp] + NAD+ <=> But-2-enoyl-[acyl-carrier protein] + NADH + H+ (R04429, EC 1.3.1.9). Catalysed by enoyl-[acyl-carrier protein] reductase I: HBHAL_1760, HBHAL_2345. Alternatively: Butyryl-[acp] + NADP+ <=> But-2-enoyl-[acyl-carrier protein] + NADPH + H+ (R04430, EC 1.3.1.10). Catalysed by enoyl-[acyl-carrier protein] reductase I: HBHAL_1760, HBHAL_2345.
5) Butyryl-[acp] + Malonyl-[acyl-carrier protein] <=> 3-Oxohexanoyl-[acp]. Butyryl-[acp] + Malonyl-[acyl-carrier protein] <=> 3-Oxohexanoyl-[acp] + CO2 + Acyl-carrier protein (R04952, EC 2.3.1.179). Catalysed by 3-oxoacyl-[acyl-carrier-protein] synthase II: fabF.
6) 3-Oxohexanoyl-[acp] <=> (3R)-3-Hydroxyhexanoyl-[acyl-carrier protein]. (3R)-3-Hydroxyhexanoyl-[acyl-carrier protein] + NADP+ <=> 3-Oxohexanoyl-[acp] + NADPH + H+ (R04953, EC 1.1.1.100). Catalysed by 3-oxoacyl-[acyl-carrier protein] reductase: HBHAL_1272, HBHAL_1525, HBHAL_1697, HBHAL_3002, HBHAL_3103, HBHAL_3782, HBHAL_4186.
7) (3R)-3-Hydroxyhexanoyl-[acyl-carrier protein] <=> trans-Hex-2-enoyl-[acp]. (3R)-3-Hydroxyhexanoyl-[acyl-carrier protein] <=> trans-Hex-2-enoyl-[acp] + H2O (R04954, EC 4.2.1.59). Catalysed by 3-hydroxyacyl-[acyl-carrier-protein] dehydratase: fabZ.
8) trans-Hex-2-enoyl-[acp] <=> Hexanoyl-[acp]. Hexanoyl-[acp] + NAD+ <=> trans-Hex-2-enoyl-[acp] + NADH + H+ (R04955, EC 1.3.1.9). Catalysed by enoyl-[acyl-carrier protein] reductase I: HBHAL_1760, HBHAL_2345. Alternatively: Hexanoyl-[acp] + NADP+ <=> trans-Hex-2-enoyl-[acp] + NADPH + H+ (R04956, EC 1.3.1.10). Catalysed by enoyl-[acyl-carrier protein] reductase I: HBHAL_1760, HBHAL_2345.
9) Hexanoyl-[acp] + Malonyl-[acyl-carrier protein] <=> 3-Oxooctanoyl-[acp]. Hexanoyl-[acp] + Malonyl-[acyl-carrier protein] <=> 3-Oxooctanoyl-[acp] + CO2 + Acyl-carrier protein (R04957, EC 2.3.1.179). Catalysed by 3-oxoacyl-[acyl-carrier-protein] synthase II: fabF.
10) 3-Oxooctanoyl-[acp] <=> (3R)-3-Hydroxyoctanoyl-[acyl-carrier protein]. (3R)-3-Hydroxyoctanoyl-[acyl-carrier protein] + NADP+ <=> 3-Oxooctanoyl-[acp] + NADPH + H+ (R04536, EC 1.1.1.100). Catalysed by 3-oxoacyl-[acyl-carrier protein] reductase: HBHAL_1272, HBHAL_1525, HBHAL_1697, HBHAL_3002, HBHAL_3103, HBHAL_3782, HBHAL_4186.
11) (3R)-3-Hydroxyoctanoyl-[acyl-carrier protein] <=> trans-Oct-2-enoyl-[acp]. (3R)-3-Hydroxyoctanoyl-[acyl-carrier protein] <=> trans-Oct-2-enoyl-[acp] + H2O (R04537, EC 4.2.1.59). Catalysed by 3-hydroxyacyl-[acyl-carrier-protein] dehydratase: fabZ.
12) trans-Oct-2-enoyl-[acp] <=> Octanoyl-[acp]. Octanoyl-[acp] + NAD+ <=> trans-Oct-2-enoyl-[acp] + NADH + H+ (R04958, EC 1.3.1.9). Catalysed by enoyl-[acyl-carrier protein] reductase I: HBHAL_1760, HBHAL_2345. Alternatively: Octanoyl-[acp] + NADP+ <=> trans-Oct-2-enoyl-[acp] + NADPH + H+ (R04959, EC 1.3.1.10). Catalysed by enoyl-[acyl-carrier protein] reductase I: HBHAL_1760, HBHAL_2345.
13) Octanoyl-[acp] + Malonyl-[acyl-carrier protein] <=> 3-Oxodecanoyl-[acp]. Octanoyl-[acp] + Malonyl-[acyl-carrier protein] <=> 3-Oxodecanoyl-[acp] + CO2 + Acyl-carrier protein (R04960, EC 2.3.1.179). Catalysed by 3-oxoacyl-[acyl-carrier-protein] synthase II: fabF.
14) 3-Oxodecanoyl-[acp] <=> (3R)-3-Hydroxydecanoyl-[acyl-carrier protein]. (3R)-3-Hydroxydecanoyl-[acyl-carrier protein] + NADP+ <=> 3-Oxodecanoyl-[acp] + NADPH (R04534, EC 1.1.1.100). Catalysed by 3-oxoacyl-[acyl-carrier protein] reductase: HBHAL_1272, HBHAL_1525, HBHAL_1697, HBHAL_3002, HBHAL_3103, HBHAL_3782, HBHAL_4186.
15) (3R)-3-Hydroxydecanoyl-[acyl-carrier protein] <=> trans-Dec-2-enoyl-[acp]. (3R)-3-Hydroxydecanoyl-[acyl-carrier protein] <=> trans-Dec-2-enoyl-[acp] + H2O (R04535, EC 4.2.1.59). Catalysed by 3-hydroxyacyl-[acyl-carrier-protein] dehydratase: fabZ.
16) trans-Dec-2-enoyl-[acp] <=> Decanoyl-[acp]. Decanoyl-[acp] + NAD+ <=> trans-Dec-2-enoyl-[acp] + NADH + H+ (R04961, EC 1.3.1.9). Catalysed by enoyl-[acyl-carrier protein] reductase I: HBHAL_1760, HBHAL_2345. Alternatively: Decanoyl-[acp] + NADP+ <=> trans-Dec-2-enoyl-[acp] + NADPH + H+ (R04962, EC 1.3.1.10). Catalysed by enoyl-[acyl-carrier protein] reductase I: HBHAL_1760, HBHAL_2345.
17) Decanoyl-[acp] + Malonyl-[acyl-carrier protein] <=> 3-Oxododecanoyl-[acp]. Decanoyl-[acp] + Malonyl-[acyl-carrier protein] <=> 3-Oxododecanoyl-[acp] + CO2 + Acyl-carrier protein (R04963, EC 2.3.1.179). Catalysed by 3-oxoacyl-[acyl-carrier-protein] synthase II: fabF.
18) 3-Oxododecanoyl-[acp] <=> (3R)-3-Hydroxydodecanoyl-[acyl-carrier protein]. (3R)-3-Hydroxydodecanoyl-[acyl-carrier protein] + NADP+ <=> 3-Oxododecanoyl-[acp] + NADPH + H+ (R04964, EC 1.1.1.100). Catalysed by 3-oxoacyl-[acyl-carrier protein] reductase: HBHAL_1272, HBHAL_1525, HBHAL_1697, HBHAL_3002, HBHAL_3103, HBHAL_3782, HBHAL_4186.
19) (3R)-3-Hydroxydodecanoyl-[acyl-carrier protein] <=> trans-Dodec-2-enoyl-[acp]. (3R)-3-Hydroxydodecanoyl-[acyl-carrier protein] <=> trans-Dodec-2-enoyl-[acp] + H2O (R04965, EC 4.2.1.59). Catalysed by 3-hydroxyacyl-[acyl-carrier-protein] dehydratase: fabZ.
20) trans-Dodec-2-enoyl-[acp] <=> Dodecanoyl-[acyl-carrier protein]. Dodecanoyl-[acyl-carrier protein] + NAD+ <=> trans-Dodec-2-enoyl-[acp] + NADH + H+ (R04724, EC 1.3.1.9). Catalysed by enoyl-[acyl-carrier protein] reductase I: HBHAL_1760, HBHAL_2345. Alternatively: Dodecanoyl-[acyl-carrier protein] + NADP+ <=> trans-Dodec-2-enoyl-[acp] + NADPH + H+ (R04725, EC 1.3.1.10). Catalysed by enoyl-[acyl-carrier protein] reductase I: HBHAL_1760, HBHAL_2345.
21) Dodecanoyl-[acyl-carrier protein] + Malonyl-[acyl-carrier protein] <=> 3-Oxotetradecanoyl-[acp]. Dodecanoyl-[acyl-carrier protein] + Malonyl-[acyl-carrier protein] <=> 3-Oxotetradecanoyl-[acp] + CO2 + Acyl-carrier protein (R04726, EC 2.3.1.179). Catalysed by 3-oxoacyl-[acyl-carrier-protein] synthase II: fabF.
22) 3-Oxotetradecanoyl-[acp] <=> (3R)-3-Hydroxytetradecanoyl-[acyl-carrier protein]. (3R)-3-Hydroxytetradecanoyl-[acyl-carrier protein] + NADP+ <=> 3-Oxotetradecanoyl-[acp] + NADPH + H+ (R04566, EC 1.1.1.100). Catalysed by 3-oxoacyl-[acyl-carrier protein] reductase: HBHAL_1272, HBHAL_1525, HBHAL_1697, HBHAL_3002, HBHAL_3103, HBHAL_3782, HBHAL_4186.
23) (3R)-3-Hydroxytetradecanoyl-[acyl-carrier protein] <=> trans-Tetradec-2-enoyl-[acp]. (3R)-3-Hydroxytetradecanoyl-[acyl-carrier protein] <=> trans-Tetradec-2-enoyl-[acp] + H2O (R04568, EC 4.2.1.59). Catalysed by 3-hydroxyacyl-[acyl-carrier-protein] dehydratase: fabZ.
24) trans-Tetradec-2-enoyl-[acp] <=> Tetradecanoyl-[acp]. Tetradecanoyl-[acp] + NAD+ <=> trans-Tetradec-2-enoyl-[acp] + NADH + H+ (R04966, EC 1.3.1.9). Catalysed by enoyl-[acyl-carrier protein] reductase I: HBHAL_1760, HBHAL_2345. Alternatively: Tetradecanoyl-[acp] + NADP+ <=> trans-Tetradec-2-enoyl-[acp] + NADPH + H+ (R04967, EC 1.3.1.10). Catalysed by enoyl-[acyl-carrier protein] reductase I: HBHAL_1760, HBHAL_2345.
25) Tetradecanoyl-[acp] + Malonyl-[acyl-carrier protein] <=> 3-Oxohexadecanoyl-[acp]. Tetradecanoyl-[acp] + Malonyl-[acyl-carrier protein] <=> 3-Oxohexadecanoyl-[acp] + CO2 + Acyl-carrier protein (R04968, EC 2.3.1.179). Catalysed by 3-oxoacyl-[acyl-carrier-protein] synthase II: fabF.
26) 3-Oxohexadecanoyl-[acp] <=> (3R)-3-Hydroxypalmitoyl-[acyl-carrier protein]. (3R)-3-Hydroxypalmitoyl-[acyl-carrier protein] + NADP+ <=> 3-Oxohexadecanoyl-[acp] + NADPH + H+ (R04543, EC 1.1.1.100). Catalysed by 3-oxoacyl-[acyl-carrier protein] reductase: HBHAL_1272, HBHAL_1525, HBHAL_1697, HBHAL_3002, HBHAL_3103, HBHAL_3782, HBHAL_4186.
27) (3R)-3-Hydroxypalmitoyl-[acyl-carrier protein] <=> trans-Hexadec-2-enoyl-[acp]. (3R)-3-Hydroxypalmitoyl-[acyl-carrier protein] <=> trans-Hexadec-2-enoyl-[acp] + H2O (R04544, EC 4.2.1.59). Catalysed by 3-hydroxyacyl-[acyl-carrier-protein] dehydratase: fabZ.
28) trans-Hexadec-2-enoyl-[acp] <=> Hexadecanoyl-[acp]. Hexadecanoyl-[acp] + NAD+ <=> trans-Hexadec-2-enoyl-[acp] + NADH + H+ (R04969, EC 1.3.1.9). Catalysed by enoyl-[acyl-carrier protein] reductase I: HBHAL_1760, HBHAL_2345. Alternatively: Hexadecanoyl-[acp] + NADP+ <=> trans-Hexadec-2-enoyl-[acp] + NADPH + H+ (R04970, EC 1.3.1.10). Catalysed by enoyl-[acyl-carrier protein] reductase I: HBHAL_1760, HBHAL_2345.

Reaction sequence 2 (genes listed for only part of it)
1) Palmitoyl-CoA <=> trans-Hexadec-2-enoyl-CoA. Palmitoyl-CoA + FAD <=> trans-Hexadec-2-enoyl-CoA + FADH2 (R01279, EC 1.3.8.7). Catalysed by acyl-CoA dehydrogenase: HBHAL_1524, HBHAL_1528, HBHAL_1799, HBHAL_4938.
2) trans-Hexadec-2-enoyl-CoA <=> (S)-3-Hydroxyhexadecanoyl-CoA. (S)-3-Hydroxyhexadecanoyl-CoA <=> trans-Hexadec-2-enoyl-CoA + H2O (R04738, EC 4.2.1.17). Catalysed by enoyl-CoA hydratase: HBHAL_3718.
3) (S)-3-Hydroxyhexadecanoyl-CoA <=> 3-Oxopalmitoyl-CoA. (S)-3-Hydroxyhexadecanoyl-CoA + NAD+ <=> 3-Oxopalmitoyl-CoA + NADH + H+ (R04737, EC 1.1.1.35). Catalysed by 3-hydroxyacyl-CoA dehydrogenase: HBHAL_3945.
4) 3-Oxopalmitoyl-CoA <=> Tetradecanoyl-CoA + Acetyl-CoA. Tetradecanoyl-CoA + Acetyl-CoA <=> CoA + 3-Oxopalmitoyl-CoA (R03991, EC 2.3.1.16). Catalysed by acetyl-CoA acyltransferase: HBHAL_3944, HBHAL_4937.
5) Tetradecanoyl-CoA <=> trans-Tetradec-2-enoyl-CoA. Tetradecanoyl-CoA + FAD <=> trans-Tetradec-2-enoyl-CoA + FADH2 (R03990, EC 1.3.8.7). Catalysed by acyl-CoA dehydrogenase: HBHAL_1524, HBHAL_1528, HBHAL_1799, HBHAL_4938.
6) trans-Tetradec-2-enoyl-CoA <=> (S)-3-Hydroxytetradecanoyl-CoA. (S)-3-Hydroxytetradecanoyl-CoA <=> trans-Tetradec-2-enoyl-CoA + H2O (R04740, EC 4.2.1.17). Catalysed by enoyl-CoA hydratase: HBHAL_3718.
7) (S)-3-Hydroxytetradecanoyl-CoA <=> 3-Oxotetradecanoyl-CoA. (S)-3-Hydroxytetradecanoyl-CoA + NAD+ <=> 3-Oxotetradecanoyl-CoA + NADH (R04739, EC 1.1.1.35). Catalysed by 3-hydroxyacyl-CoA dehydrogenase: HBHAL_3945.
8) 3-Oxotetradecanoyl-CoA <=> Lauroyl-CoA + Acetyl-CoA. Lauroyl-CoA + Acetyl-CoA <=> CoA + 3-Oxotetradecanoyl-CoA (R03858, EC 2.3.1.16). Catalysed by acetyl-CoA acyltransferase: HBHAL_3944, HBHAL_4937.
9) Lauroyl-CoA <=> 2-trans-Dodecenoyl-CoA. Lauroyl-CoA + FAD <=> 2-trans-Dodecenoyl-CoA + FADH2 (R03857, EC 1.3.8.7). Catalysed by acyl-CoA dehydrogenase: HBHAL_1524, HBHAL_1528, HBHAL_1799, HBHAL_4938.
10) 2-trans-Dodecenoyl-CoA <=> (S)-3-Hydroxydodecanoyl-CoA. (S)-3-Hydroxydodecanoyl-CoA <=> 2-trans-Dodecenoyl-CoA + H2O (R04170, EC 4.2.1.17). Catalysed by enoyl-CoA hydratase: HBHAL_3718.
11) (S)-3-Hydroxydodecanoyl-CoA <=> 3-Oxododecanoyl-CoA. (S)-3-Hydroxydodecanoyl-CoA + NAD+ <=> 3-Oxododecanoyl-CoA + NADH + H+ (R04741, EC 1.1.1.35). Catalysed by 3-hydroxyacyl-CoA dehydrogenase: HBHAL_3945.
12) 3-Oxododecanoyl-CoA <=> Decanoyl-CoA + Acetyl-CoA. Decanoyl-CoA + Acetyl-CoA <=> CoA + 3-Oxododecanoyl-CoA (R04742, EC 2.3.1.16). Catalysed by acetyl-CoA acyltransferase: HBHAL_3944, HBHAL_4937.
13) Decanoyl-CoA <=> trans-Dec-2-enoyl-CoA. Decanoyl-CoA + FAD <=> trans-Dec-2-enoyl-CoA + FADH2 (R04754, EC 1.3.8.7). Catalysed by acyl-CoA dehydrogenase: HBHAL_1524, HBHAL_1528, HBHAL_1799, HBHAL_4938.
14) trans-Dec-2-enoyl-CoA <=> (S)-Hydroxydecanoyl-CoA. (S)-Hydroxydecanoyl-CoA <=> trans-Dec-2-enoyl-CoA + H2O (R04744, EC 4.2.1.17). Catalysed by enoyl-CoA hydratase: HBHAL_3718.
15) (S)-Hydroxydecanoyl-CoA <=> 3-Oxodecanoyl-CoA. (S)-Hydroxydecanoyl-CoA + NAD+ <=> 3-Oxodecanoyl-CoA + NADH + H+ (R04743, EC 1.1.1.35). Catalysed by 3-hydroxyacyl-CoA dehydrogenase: HBHAL_3945.
16) 3-Oxodecanoyl-CoA <=> Octanoyl-CoA + Acetyl-CoA. Octanoyl-CoA + Acetyl-CoA <=> CoA + 3-Oxodecanoyl-CoA (R03778, EC 2.3.1.16). Catalysed by acetyl-CoA acyltransferase: HBHAL_3944, HBHAL_4937.
17) Octanoyl-CoA <=> trans-Oct-2-enoyl-CoA. Octanoyl-CoA + FAD <=> trans-Oct-2-enoyl-CoA + FADH2 (R03777, EC 1.3.8.7). Catalysed by acyl-CoA dehydrogenase: HBHAL_1524, HBHAL_1528, HBHAL_1799, HBHAL_4938.
18) trans-Oct-2-enoyl-CoA <=> (S)-3-Hydroxyoctanoyl-CoA. (S)-3-Hydroxyoctanoyl-CoA <=> trans-Oct-2-enoyl-CoA + H2O (R04746, EC 4.2.1.17). Catalysed by enoyl-CoA hydratase: HBHAL_3718.
19) (S)-3-Hydroxyoctanoyl-CoA <=> 3-Oxooctanoyl-CoA. (S)-3-Hydroxyoctanoyl-CoA + NAD+ <=> 3-Oxooctanoyl-CoA + NADH + H+ (R04745, EC 1.1.1.35). Catalysed by 3-hydroxyacyl-CoA dehydrogenase: HBHAL_3945.
20) 3-Oxooctanoyl-CoA <=> Hexanoyl-CoA + Acetyl-CoA. Hexanoyl-CoA + Acetyl-CoA <=> CoA + 3-Oxooctanoyl-CoA (R04747, EC 2.3.1.16). Catalysed by acetyl-CoA acyltransferase: HBHAL_3944, HBHAL_4937.
21) Hexanoyl-CoA <=> trans-Hex-2-enoyl-CoA. Hexanoyl-CoA + FAD <=> trans-Hex-2-enoyl-CoA + FADH2 (R04751, EC 1.3.8.1, 1.3.8.7). Catalysed by butyryl-CoA dehydrogenase: HBHAL_4639; acyl-CoA dehydrogenase: HBHAL_1524, HBHAL_1528, HBHAL_1799, HBHAL_4938.
22) trans-Hex-2-enoyl-CoA <=> (S)-Hydroxyhexanoyl-CoA. Reaction R04749. No gene is listed for this step.
23) (S)-Hydroxyhexanoyl-CoA <=> 3-Oxohexanoyl-CoA. (S)-Hydroxyhexanoyl-CoA + NAD+ <=> 3-Oxohexanoyl-CoA + NADH + H+ (R04748, EC 1.1.1.35). Catalysed by 3-hydroxyacyl-CoA dehydrogenase: HBHAL_3945.
24) 3-Oxohexanoyl-CoA <=> Butanoyl-CoA + Acetyl-CoA. Acetyl-CoA + Butanoyl-CoA <=> CoA + 3-Oxohexanoyl-CoA (R01177, EC 2.3.1.16, 2.3.1.9). Catalysed by acetyl-CoA C-acetyltransferase: HBHAL_1530, HBHAL_1543, HBHAL_4642; acetyl-CoA acyltransferase: HBHAL_3944, HBHAL_4937.
25) Butanoyl-CoA <=> Crotonoyl-CoA. Butanoyl-CoA + FAD <=> FADH2 + Crotonoyl-CoA (R01175, EC 1.3.8.1, 1.3.8.7). Catalysed by butyryl-CoA dehydrogenase: HBHAL_4639; acyl-CoA dehydrogenase: HBHAL_1524, HBHAL_1528, HBHAL_1799, HBHAL_4938.
26) Crotonoyl-CoA <=> (S)-3-Hydroxybutanoyl-CoA. (S)-3-Hydroxybutanoyl-CoA <=> Crotonoyl-CoA + H2O (R03026, EC 4.2.1.150, 4.2.1.17). Catalysed by short-chain-enoyl-CoA hydratase: HBHAL_3168; enoyl-CoA hydratase: HBHAL_3718.
27) (S)-3-Hydroxybutanoyl-CoA <=> Acetoacetyl-CoA. (S)-3-Hydroxybutanoyl-CoA + NAD+ <=> Acetoacetyl-CoA + NADH + H+ (R01975, EC 1.1.1.35). Catalysed by 3-hydroxyacyl-CoA dehydrogenase: HBHAL_3945.
28) Acetoacetyl-CoA <=> Acetyl-CoA. 2 Acetyl-CoA <=> CoA + Acetoacetyl-CoA (R00238, EC 2.3.1.16, 2.3.1.9). Catalysed by acetyl-CoA C-acetyltransferase: HBHAL_1530, HBHAL_1543, HBHAL_4642; acetyl-CoA acyltransferase: HBHAL_3944, HBHAL_4937.

Reaction sequence 3
1) Acetyl-CoA + Oxaloacetate <=> Citrate. Citrate + CoA <=> Acetyl-CoA + H2O + Oxaloacetate (R00351, EC 2.3.3.5). Catalysed by 2-methylcitrate synthase: citZ (HBHAL_3759).
2) Citrate <=> Isocitrate. Citrate <=> cis-Aconitate + H2O (R01325, EC 4.2.1.3). Catalysed by aconitate hydratase A / 2-methylisocitrate dehydratase: acnA (HBHAL_3144), HBHAL_4828. Then: Isocitrate <=> cis-Aconitate + H2O (R01900, EC 4.2.1.3). Catalysed by aconitate hydratase A / 2-methylisocitrate dehydratase: acnA, HBHAL_4828. Alternatively: Citrate <=> Isocitrate (R01324, EC 4.2.1.3). Catalysed by aconitate hydratase A / 2-methylisocitrate dehydratase: acnA, HBHAL_4828.
3) Isocitrate <=> 2-Oxoglutarate. Isocitrate + NADP+ <=> Oxalosuccinate + NADPH + H+ (R01899, EC 1.1.1.42). Catalysed by isocitrate dehydrogenase: citC (HBHAL_3758). Then: Oxalosuccinate <=> 2-Oxoglutarate + CO2 (R00268, EC 1.1.1.42). Catalysed by isocitrate dehydrogenase: citC. Alternatively: Isocitrate + NADP+ <=> 2-Oxoglutarate + CO2 + NADPH + H+ (R00267, EC 1.1.1.42). Catalysed by isocitrate dehydrogenase: citC.
4) 2-Oxoglutarate + Enzyme N6-(lipoyl)lysine => [Dihydrolipoyllysine-residue succinyltransferase] S-succinyldihydrolipoyllysine. 2-Oxoglutarate + Thiamin diphosphate <=> 3-Carboxy-1-hydroxypropyl-ThPP + CO2 (R00621, EC 1.2.4.2). Catalysed by 2-oxoglutarate dehydrogenase E1 component: kgd (HBHAL_2096). Then: 3-Carboxy-1-hydroxypropyl-ThPP + Enzyme N6-(lipoyl)lysine <=> [Dihydrolipoyllysine-residue succinyltransferase] S-succinyldihydrolipoyllysine + Thiamin diphosphate (R03316, EC 1.2.4.2). Catalysed by 2-oxoglutarate dehydrogenase E1 component: kgd. Alternatively: 2-Oxoglutarate + Enzyme N6-(lipoyl)lysine <=> [Dihydrolipoyllysine-residue succinyltransferase] S-succinyldihydrolipoyllysine + CO2 (R01700, EC 1.2.4.2). Catalysed by 2-oxoglutarate dehydrogenase E1 component: kgd.
5) [Dihydrolipoyllysine-residue succinyltransferase] S-succinyldihydrolipoyllysine => Succinyl-CoA + Enzyme N6-(dihydrolipoyl)lysine. Succinyl-CoA + Enzyme N6-(dihydrolipoyl)lysine <=> CoA + [Dihydrolipoyllysine-residue succinyltransferase] S-succinyldihydrolipoyllysine (R02570, EC 2.3.1.61). Catalysed by 2-oxoglutarate dehydrogenase E2 component (dihydrolipoamide succinyltransferase): odhB (HBHAL_2097).
6) Enzyme N6-(dihydrolipoyl)lysine <=> Enzyme N6-(lipoyl)lysine. Enzyme N6-(dihydrolipoyl)lysine + NAD+ <=> Enzyme N6-(lipoyl)lysine + NADH + H+ (R07618, EC 1.8.1.4). Catalysed by dihydrolipoyl dehydrogenase: HBHAL_2811, lpdV (HBHAL_3457).
7) Succinyl-CoA <=> Succinate. ATP + Succinate + CoA <=> ADP + Orthophosphate + Succinyl-CoA (R00405, EC 6.2.1.5). Catalysed by succinyl-CoA synthetase alpha subunit: sucD (HBHAL_3022); succinyl-CoA synthetase beta subunit: sucC (HBHAL_3021).
8) Succinate <=> Fumarate. Quinone + Succinate <=> Hydroquinone + Fumarate (R02164, EC 1.3.5.1). Catalysed by succinate dehydrogenase flavoprotein subunit: sdhA (HBHAL_3711); succinate dehydrogenase iron-sulfur subunit: sdhB (HBHAL_3710); succinate dehydrogenase cytochrome b subunit: sdhC (HBHAL_3712).
9) Fumarate <=> (S)-Malate. (S)-Malate <=> Fumarate + H2O (R01082, EC 4.2.1.2). Catalysed by fumarate hydratase, class II: fumC (HBHAL_2183).
10) (S)-Malate <=> Oxaloacetate. (S)-Malate + NAD+ <=> Oxaloacetate + NADH + H+ (R00342, EC 1.1.1.37). Catalysed by malate dehydrogenase: mdh (HBHAL_3757). Alternatively: (S)-Malate + Quinone <=> Oxaloacetate + Hydroquinone (R00361, EC 1.1.5.4). Catalysed by malate dehydrogenase (quinone): HBHAL_2410, mqo (HBHAL_5040).

Reaction sequence 4 (genes listed for only part of it)
1) GTP <=> Formamidopyrimidine nucleoside triphosphate. GTP + H2O <=> Formamidopyrimidine nucleoside triphosphate (R00428, EC 3.5.4.16). Catalysed by GTP cyclohydrolase IB: yciA (HBHAL_3155).
2) Formamidopyrimidine nucleoside triphosphate <=> 2,5-Diaminopyrimidine nucleoside triphosphate. Formamidopyrimidine nucleoside triphosphate + H2O <=> 2,5-Diaminopyrimidine nucleoside triphosphate + Formate (R05046, EC 3.5.4.16). Catalysed by GTP cyclohydrolase IB: yciA.
3) 2,5-Diaminopyrimidine nucleoside triphosphate <=> 2,5-Diamino-6-(5'-triphosphoryl-3',4'-trihydroxy-2'-oxopentyl)-amino-4-oxopyrimidine (R05048, EC 3.5.4.16). Catalysed by GTP cyclohydrolase IB: yciA.
4) 2,5-Diamino-6-(5'-triphosphoryl-3',4'-trihydroxy-2'-oxopentyl)-amino-4-oxopyrimidine <=> 7,8-Dihydroneopterin 3'-triphosphate. 7,8-Dihydroneopterin 3'-triphosphate + H2O <=> 2,5-Diamino-6-(5'-triphosphoryl-3',4'-trihydroxy-2'-oxopentyl)-amino-4-oxopyrimidine (R04639, EC 3.5.4.16). Catalysed by GTP cyclohydrolase IB: yciA.
5) 7,8-Dihydroneopterin 3'-triphosphate <=> Dihydroneopterin phosphate. Reaction R04638. No gene is listed for this step.
6) Dihydroneopterin phosphate <=> 7,8-Dihydroneopterin. Reaction R04621. No gene is listed for this step.
* Alternative to steps 5-6: 7,8-Dihydroneopterin 3'-triphosphate <=> 7,8-Dihydroneopterin. 7,8-Dihydroneopterin 3'-triphosphate + 3 H2O <=> 7,8-Dihydroneopterin + 3 Orthophosphate (R04620, EC 3.1.3.1). Catalysed by alkaline phosphatase: phoB (HBHAL_1557).
7) 7,8-Dihydroneopterin <=> 6-(Hydroxymethyl)-7,8-dihydropterin. 7,8-Dihydroneopterin <=> Glycolaldehyde + 6-(Hydroxymethyl)-7,8-dihydropterin (R03504, EC 4.1.2.25). Catalysed by 7,8-dihydroneopterin aldolase/epimerase/oxygenase: folB (HBHAL_1092).
8) 6-(Hydroxymethyl)-7,8-dihydropterin <=> 6-Hydroxymethyl-7,8-dihydropterin diphosphate. ATP + 6-(Hydroxymethyl)-7,8-dihydropterin <=> AMP + 6-Hydroxymethyl-7,8-dihydropterin diphosphate (R03503, EC 2.7.6.3). Catalysed by 2-amino-4-hydroxy-6-hydroxymethyldihydropteridine diphosphokinase: folK (HBHAL_1093).
9) From the product of step 7: 6-(Hydroxymethyl)-7,8-dihydropterin <=> Dihydropteroate. 6-(Hydroxymethyl)-7,8-dihydropterin + 4-Aminobenzoate <=> Dihydropteroate + H2O (R03066, EC 2.5.1.15). Catalysed by dihydropteroate synthase: folP (HBHAL_1091).
10) From the product of step 8: 6-Hydroxymethyl-7,8-dihydropterin diphosphate <=> Dihydropteroate. 6-Hydroxymethyl-7,8-dihydropterin diphosphate + 4-Aminobenzoate <=> Diphosphate + Dihydropteroate (R03067, EC 2.5.1.15). Catalysed by dihydropteroate synthase: folP.
11) Dihydropteroate <=> Dihydrofolate. ATP + Dihydropteroate + L-Glutamate <=> ADP + Orthophosphate + Dihydrofolate (R02237, EC 6.3.2.12, 6.3.2.17). Catalysed by dihydrofolate synthase / folylpolyglutamate synthase: HBHAL_3672.
12) Dihydrofolate <=> Tetrahydrofolate. Tetrahydrofolate + NAD+ <=> Dihydrofolate + NADH + H+ (R00936, EC 1.5.1.3). Catalysed by dihydrofolate reductase: HBHAL_3221. Alternatively: Tetrahydrofolate + NADP+ <=> Dihydrofolate + NADPH + H+ (R00939, EC 1.5.1.3). Catalysed by dihydrofolate reductase: HBHAL_3221.

Reaction sequence 5
1) 5-Phospho-alpha-D-ribose 1-diphosphate + L-Glutamine <=> 5-Phosphoribosylamine. 5-Phosphoribosylamine + Diphosphate + L-Glutamate <=> L-Glutamine + 5-Phospho-alpha-D-ribose 1-diphosphate + H2O (R01072, EC 2.4.2.14). Catalysed by amidophosphoribosyltransferase: purF (HBHAL_1595).
2) 5-Phosphoribosylamine <=> 5'-Phosphoribosylglycinamide. ATP + 5-Phosphoribosylamine + Glycine <=> ADP + Orthophosphate + 5'-Phosphoribosylglycinamide (R04144, EC 6.3.4.13). Catalysed by phosphoribosylamine---glycine ligase: purD (HBHAL_1599).
3) 5'-Phosphoribosylglycinamide <=> 5'-Phosphoribosyl-N-formylglycinamide. 10-Formyltetrahydrofolate + 5'-Phosphoribosylglycinamide <=> Tetrahydrofolate + 5'-Phosphoribosyl-N-formylglycinamide (R04325, EC 2.1.2.2). Catalysed by phosphoribosylglycinamide formyltransferase 1: purN (HBHAL_1597). Alternatively: Formate + ATP + 5'-Phosphoribosylglycinamide <=> ADP + Orthophosphate + 5'-Phosphoribosyl-N-formylglycinamide (R06974, EC 6.3.1.21). Catalysed by phosphoribosylglycinamide formyltransferase 2: purT (HBHAL_2538).
4) 5'-Phosphoribosyl-N-formylglycinamide <=> 2-(Formamido)-N1-(5'-phosphoribosyl)acetamidine. ATP + 5'-Phosphoribosyl-N-formylglycinamide + L-Glutamine + H2O <=> ADP + Orthophosphate + 2-(Formamido)-N1-(5'-phosphoribosyl)acetamidine + L-Glutamate (R04463, EC 6.3.5.3). Catalysed by phosphoribosylformylglycinamidine synthase subunit PurS: purS (HBHAL_1592); phosphoribosylformylglycinamidine synthase subunit PurQ / glutaminase: purQ (HBHAL_1593); phosphoribosylformylglycinamidine synthase subunit PurL: purL (HBHAL_1594).
5) 2-(Formamido)-N1-(5'-phosphoribosyl)acetamidine <=> Aminoimidazole ribotide. ATP + 2-(Formamido)-N1-(5'-phosphoribosyl)acetamidine <=> ADP + Orthophosphate + Aminoimidazole ribotide (R04208, EC 6.3.3.1). Catalysed by phosphoribosylformylglycinamidine cyclo-ligase: purM (HBHAL_1596).
6) Aminoimidazole ribotide <=> 5-Carboxyamino-1-(5-phospho-D-ribosyl)imidazole. ATP + Aminoimidazole ribotide + HCO3- <=> ADP + Orthophosphate + 5-Carboxyamino-1-(5-phospho-D-ribosyl)imidazole (R07404, EC 6.3.4.18). Catalysed by 5-(carboxyamino)imidazole ribonucleotide synthase: purK (HBHAL_1589).
7) 5-Carboxyamino-1-(5-phospho-D-ribosyl)imidazole <=> 1-(5-Phospho-D-ribosyl)-5-amino-4-imidazolecarboxylate (R07405, EC 5.4.99.18). Catalysed by 5-(carboxyamino)imidazole ribonucleotide mutase: purE (HBHAL_1588).
8) 1-(5-Phospho-D-ribosyl)-5-amino-4-imidazolecarboxylate <=> 1-(5'-Phosphoribosyl)-5-amino-4-(N-succinocarboxamide)-imidazole. ATP + 1-(5-Phospho-D-ribosyl)-5-amino-4-imidazolecarboxylate + L-Aspartate <=> ADP + Orthophosphate + 1-(5'-Phosphoribosyl)-5-amino-4-(N-succinocarboxamide)-imidazole (R04591, EC 6.3.2.6). Catalysed by phosphoribosylaminoimidazole-succinocarboxamide synthase: purC (HBHAL_1591).
9) 1-(5'-Phosphoribosyl)-5-amino-4-(N-succinocarboxamide)-imidazole <=> 1-(5'-Phosphoribosyl)-5-amino-4-imidazolecarboxamide. 1-(5'-Phosphoribosyl)-5-amino-4-(N-succinocarboxamide)-imidazole <=> Fumarate + 1-(5'-Phosphoribosyl)-5-amino-4-imidazolecarboxamide (R04559, EC 4.3.2.2). Catalysed by adenylosuccinate lyase: purB (HBHAL_1590).
10) 1-(5'-Phosphoribosyl)-5-amino-4-imidazolecarboxamide <=> 1-(5'-Phosphoribosyl)-5-formamido-4-imidazolecarboxamide. 10-Formyltetrahydrofolate + 1-(5'-Phosphoribosyl)-5-amino-4-imidazolecarboxamide <=> Tetrahydrofolate + 1-(5'-Phosphoribosyl)-5-formamido-4-imidazolecarboxamide (R04560, EC 2.1.2.3). Catalysed by phosphoribosylaminoimidazolecarboxamide formyltransferase / IMP cyclohydrolase: purH (HBHAL_1598).
11) 1-(5'-Phosphoribosyl)-5-formamido-4-imidazolecarboxamide <=> IMP. IMP + H2O <=> 1-(5'-Phosphoribosyl)-5-formamido-4-imidazolecarboxamide (R01127, EC 3.5.4.10). Catalysed by phosphoribosylaminoimidazolecarboxamide formyltransferase / IMP cyclohydrolase: purH.

Reaction sequence 6
1) Pyruvate <=> (S)-2-Acetolactate. (S)-2-Acetolactate + CO2 <=> 2 Pyruvate (R00226, EC 2.2.1.6). Catalysed by acetolactate synthase I/II/III large subunit: ilvB1 (HBHAL_1224), ilvB2 (HBHAL_1904), ilvB3 (HBHAL_2570); acetolactate synthase I/III small subunit: ilvH (HBHAL_2571).
2) (S)-2-Acetolactate <=> 3-Hydroxy-3-methyl-2-oxobutanoic acid (R05071, EC 1.1.1.86). Catalysed by ketol-acid reductoisomerase: ilvC (HBHAL_2572).
3) 3-Hydroxy-3-methyl-2-oxobutanoic acid => (R)-2,3-Dihydroxy-3-methylbutanoate. (R)-2,3-Dihydroxy-3-methylbutanoate + NADP+ <=> 3-Hydroxy-3-methyl-2-oxobutanoic acid + NADPH + H+ (R04440, EC 1.1.1.86). Catalysed by ketol-acid reductoisomerase: ilvC.
* Alternative to steps 2-3: (S)-2-Acetolactate => (R)-2,3-Dihydroxy-3-methylbutanoate. (R)-2,3-Dihydroxy-3-methylbutanoate + NADP+ <=> (S)-2-Acetolactate + NADPH + H+ (R04439, EC 1.1.1.86). Catalysed by ketol-acid reductoisomerase: ilvC.
4) (R)-2,3-Dihydroxy-3-methylbutanoate <=> 3-Methyl-2-oxobutanoic acid. (R)-2,3-Dihydroxy-3-methylbutanoate <=> 3-Methyl-2-oxobutanoic acid + H2O (R04441, EC 4.2.1.9). Catalysed by dihydroxy-acid dehydratase: ilvD (HBHAL_3976).
5) 3-Methyl-2-oxobutanoic acid <=> L-Valine. L-Valine + 2-Oxoglutarate <=> 3-Methyl-2-oxobutanoic acid + L-Glutamate (R01214, EC 2.6.1.42). Catalysed by branched-chain amino acid aminotransferase: HBHAL_1811, HBHAL_2569, HBHAL_5020.
6) New starting compound: 2-Oxobutanoate <=> (S)-2-Aceto-2-hydroxybutanoate. Pyruvate + 2-Oxobutanoate <=> (S)-2-Aceto-2-hydroxybutanoate + CO2 (R08648, EC 2.2.1.6). Catalysed by acetolactate synthase I/II/III large subunit: ilvB1, ilvB2, ilvB3; acetolactate synthase I/III small subunit: ilvH.
7) (S)-2-Aceto-2-hydroxybutanoate <=> (R)-3-Hydroxy-3-methyl-2-oxopentanoate (R05069, EC 1.1.1.86). Catalysed by ketol-acid reductoisomerase: ilvC.
8) (R)-3-Hydroxy-3-methyl-2-oxopentanoate => (R)-2,3-Dihydroxy-3-methylpentanoate. (R)-2,3-Dihydroxy-3-methylpentanoate + NADP+ <=> (R)-3-Hydroxy-3-methyl-2-oxopentanoate + NADPH + H+ (R05068, EC 1.1.1.86). Catalysed by ketol-acid reductoisomerase: ilvC.

The pathway described above: Metabolic pathways - Halobacillus halophilus
KEGG pathway hhd01100
Class: Pathway map
